iFF708 (Sophlechim/Modelagem-in-silico-de-plataformas-microbianas-em-escala-gen-mica): Salvage pathways
Organism: Saccharomyces cerevisiae S288C
66 reactions and 18 genes.

1. Adenylate kinase 2, EC 2.7.4.3
   AMP_C10H14N5O7P + ATP_C10H16N5O13P3 ⇌ 2 ADP_C10H15N5O10P2  (mitochondrion)
   Genes: ADK2 [YER170W]

2. Adenylate kinase 2, EC 2.7.4.3
   AMP_C10H14N5O7P + GTP_C10H16N5O14P3 ⇌ ADP_C10H15N5O10P2 + GDP_C10H15N5O11P2  (mitochondrion)
   Genes: ADK2 [YER170W]

3. Adenylate kinase 2, EC 2.7.4.3
   AMP_C10H14N5O7P + ITP_C10H15N4O14P3 ⇌ ADP_C10H15N5O10P2 + IDP_C10H14N4O11P2  (mitochondrion)
   Genes: ADK2 [YER170W]

4. 5'-nucleotidase, EC 3.1.3.5
   dTMP_C10H15N2O8P → phosphate_H3O4P + thymidine_C10H14N2O5  (cytosol)

5. Uridine phosphorylase, EC 2.4.2.3
   uridine_C9H12N2O6 + phosphate_H3O4P ⇌ uracil_C4H4N2O2 + D-ribose 1-phosphate_C5H11O8P  (cytosol)

6. Purine nucleoside phosphorylase, EC 2.4.2.1
   adenine_C5H5N5 + D-ribose 1-phosphate_C5H11O8P ⇌ adenosine_C10H13N5O4 + phosphate_H3O4P  (cytosol)
   Genes: PNP1 [YLR209C]

7. Adenosine deaminase, EC 3.5.4.4
   adenosine_C10H13N5O4 → NH3_H3N + inosine_C10H12N4O5  (cytosol)
   Genes: AAH1 [YNL141W]

8. Inosine kinase, EC 2.7.1.73
   ATP_C10H16N5O13P3 + inosine_C10H12N4O5 → IMP_C10H13N4O8P + ADP_C10H15N5O10P2  (cytosol)

9. Ribonucleoside-diphosphate reductase large chain 2, EC 1.17.4.1
   thioredoxin dithiol_C6H9NO2S2R2 + ADP_C10H15N5O10P2 → thioredoxin disulfide_C6H7NO2S2R2 + dADP_C10H15N5O9P2  (cytosol)
   Genes: RNR3 [YIL066C]

10. Nucleoside diphosphate kinase, EC 2.7.4.6
   dADP_C10H15N5O9P2 + ATP_C10H16N5O13P3 ⇌ dATP_C10H16N5O12P3 + ADP_C10H15N5O10P2  (cytosol)
   Genes: YNK1 [YKL067W]

11. Nucleoside diphosphate kinase, EC 2.7.4.6
   dUDP_C9H14N2O11P2 + ATP_C10H16N5O13P3 ⇌ ADP_C10H15N5O10P2 + dUTP_C9H15N2O14P3  (cytosol)
   Genes: YNK1 [YKL067W]

12. Nucleoside diphosphate kinase, EC 2.7.4.6
   ATP_C10H16N5O13P3 + dGDP_C10H15N5O10P2 ⇌ dGTP_C10H16N5O13P3 + ADP_C10H15N5O10P2  (cytosol)
   Genes: YNK1 [YKL067W]

13. Nucleoside diphosphate kinase, EC 2.7.4.6
   dTDP_C10H16N2O11P2 + ATP_C10H16N5O13P3 ⇌ dTTP_C10H17N2O14P3 + ADP_C10H15N5O10P2  (cytosol)
   Genes: YNK1 [YKL067W]

14. Nucleoside diphosphate kinase, EC 2.7.4.6
   ATP_C10H16N5O13P3 + dCDP_C9H15N3O10P2 ⇌ dCTP_C9H16N3O13P3 + ADP_C10H15N5O10P2  (cytosol)
   Genes: YNK1 [YKL067W]

15. Nucleoside diphosphate kinase, EC 2.7.4.6
   ATP_C10H16N5O13P3 + CDP_C9H15N3O11P2 ⇌ CTP_C9H16N3O14P3 + ADP_C10H15N5O10P2  (cytosol)
   Genes: YNK1 [YKL067W]

16. Nucleoside diphosphate kinase, EC 2.7.4.6
   UDP_C9H14N2O12P2 + ATP_C10H16N5O13P3 ⇌ UTP_C9H15N2O15P3 + ADP_C10H15N5O10P2  (cytosol)
   Genes: YNK1 [YKL067W]

17. Nucleoside diphosphate kinase, EC 2.7.4.6
   GDP_C10H15N5O11P2 + ATP_C10H16N5O13P3 ⇌ GTP_C10H16N5O14P3 + ADP_C10H15N5O10P2  (cytosol)
   Genes: YNK1 [YKL067W]

18. Nucleoside diphosphate kinase, EC 2.7.4.6
   IDP_C10H14N4O11P2 + ATP_C10H16N5O13P3 ⇌ ADP_C10H15N5O10P2 + ITP_C10H15N4O14P3  (cytosol)
   Genes: YNK1 [YKL067W]

19. Adenylate kinase cytosolic, EC 2.7.4.3
   AMP_C10H14N5O7P + ATP_C10H16N5O13P3 ⇌ 2 ADP_C10H15N5O10P2  (cytosol)
   Genes: ADK1 [YDR226W]

20. Adenylate kinase cytosolic, EC 2.7.4.3
   GTP_C10H16N5O14P3 + AMP_C10H14N5O7P ⇌ GDP_C10H15N5O11P2 + ADP_C10H15N5O10P2  (cytosol)
   Genes: ADK1 [YDR226W]

21. Adenylate kinase cytosolic, EC 2.7.4.3
   AMP_C10H14N5O7P + ITP_C10H15N4O14P3 ⇌ IDP_C10H14N4O11P2 + ADP_C10H15N5O10P2  (cytosol)
   Genes: ADK1 [YDR226W]

22. Ribonucleoside-diphosphate reductase large chain 1, EC 1.17.4.1
   thioredoxin dithiol_C6H9NO2S2R2 + ADP_C10H15N5O10P2 → thioredoxin disulfide_C6H7NO2S2R2 + dADP_C10H15N5O9P2  (cytosol)
   Genes: RNR1 [YER070W]

23. Adenylate kinase, dAMP kinase, EC 2.7.4.11
   dAMP_C10H14N5O6P + ATP_C10H16N5O13P3 ⇌ dADP_C10H15N5O9P2 + ADP_C10H15N5O10P2  (cytosol)

24. Uridylate kinase, EC 2.7.4.-
   UMP_C9H13N2O9P + ATP_C10H16N5O13P3 ⇌ UDP_C9H14N2O12P2 + ADP_C10H15N5O10P2  (cytosol)
   Genes: URA6 [YKL024C]

25. Uridylate kinase, EC 2.7.4.-
   ATP_C10H16N5O13P3 + dUMP_C9H13N2O8P ⇌ dUDP_C9H14N2O11P2 + ADP_C10H15N5O10P2  (cytosol)
   Genes: URA6 [YKL024C]

26. Ribonucleoside-diphosphate reductase large chain 1, EC 1.17.4.1
   UDP_C9H14N2O12P2 + thioredoxin dithiol_C6H9NO2S2R2 → thioredoxin disulfide_C6H7NO2S2R2 + dUDP_C9H14N2O11P2  (cytosol)
   Genes: RNR1 [YER070W]

27. Ribonucleoside-diphosphate reductase large chain 1, EC 1.17.4.1
   GDP_C10H15N5O11P2 + thioredoxin dithiol_C6H9NO2S2R2 → thioredoxin disulfide_C6H7NO2S2R2 + dGDP_C10H15N5O10P2  (cytosol)
   Genes: RNR1 [YER070W]

28. Ribonucleoside-triphosphate reductase, EC 1.17.4.2
   GTP_C10H16N5O14P3 + thioredoxin dithiol_C6H9NO2S2R2 → thioredoxin disulfide_C6H7NO2S2R2 + dGTP_C10H16N5O13P3  (cytosol)

29. Nucleoside triphosphatase, EC 3.6.1.-
   dGTP_C10H16N5O13P3 → 3 phosphate_H3O4P + deoxyguanosine_C10H13N5O4  (cytosol)

30. Purine nucleoside phosphorylase, EC 2.4.2.1
   phosphate_H3O4P + deoxyguanosine_C10H13N5O4 ⇌ 2-deoxyribose 1-phosphate_C5H11O7P + guanine_C5H5N5O  (cytosol)
   Genes: PNP1 [YLR209C]

31. Purine nucleoside phosphorylase, EC 2.4.2.1
   phosphate_H3O4P + deoxyinosine_C10H12N4O4 ⇌ hypoxanthine_C5H4N4O + 2-deoxyribose 1-phosphate_C5H11O7P  (cytosol)
   Genes: PNP1 [YLR209C]

32. Purine nucleoside phosphorylase, EC 2.4.2.1
   deoxyadenosine_C10H13N5O3 + phosphate_H3O4P ⇌ adenine_C5H5N5 + 2-deoxyribose 1-phosphate_C5H11O7P  (cytosol)
   Genes: PNP1 [YLR209C]

33. Adenosine deaminase, EC 3.5.4.4
   adenine_C5H5N5 → hypoxanthine_C5H4N4O + NH3_H3N  (cytosol)
   Genes: AAH1 [YNL141W]

34. Hypoxanthine-guanine phosphoribosyltransferase, EC 2.4.2.8
   5-phospho-alpha-D-ribose 1-diphosphate_C5H13O14P3 + hypoxanthine_C5H4N4O → IMP_C10H13N4O8P + diphosphate_H4O7P2  (cytosol)
   Genes: HPT1 [YDR399W]

35. 5'-nucleotidase, EC 3.1.3.5
   IMP_C10H13N4O8P → phosphate_H3O4P + inosine_C10H12N4O5  (cytosol)

36. Purine nucleoside phosphorylase, EC 2.4.2.1
   hypoxanthine_C5H4N4O + D-ribose 1-phosphate_C5H11O8P ⇌ phosphate_H3O4P + inosine_C10H12N4O5  (cytosol)
   Genes: PNP1 [YLR209C]

37. Purine nucleoside phosphorylase, EC 2.4.2.1
   D-ribose 1-phosphate_C5H11O8P + guanine_C5H5N5O ⇌ phosphate_H3O4P + guanosine_C10H13N5O5  (cytosol)
   Genes: PNP1 [YLR209C]

38. Guanosine kinase, EC 2.7.1.73
   ATP_C10H16N5O13P3 + guanosine_C10H13N5O5 → GMP_C10H14N5O8P + ADP_C10H15N5O10P2  (cytosol)

39. 5'-nucleotidase, EC 3.1.3.5
   GMP_C10H14N5O8P → phosphate_H3O4P + guanosine_C10H13N5O5  (cytosol)

40. Uridine nucleosidase, EC 3.2.2.3
   guanosine_C10H13N5O5 → D-ribose_C5H10O5 + guanine_C5H5N5O  (cytosol)
   Genes: URH1 [YDR400W]

41. Hypoxanthine-guanine phosphoribosyltransferase, EC 2.4.2.8
   5-phospho-alpha-D-ribose 1-diphosphate_C5H13O14P3 + guanine_C5H5N5O → GMP_C10H14N5O8P + diphosphate_H4O7P2  (cytosol)
   Genes: HPT1 [YDR399W]

42. Purine nucleoside phosphorylase, EC 2.4.2.1
   xanthine_C5H4N4O2 + D-ribose 1-phosphate_C5H11O8P ⇌ phosphate_H3O4P + xanthosine_C10H12N4O6  (cytosol)
   Genes: PNP1 [YLR209C]

43. Adenine phosphoribosyltransferase 2, EC 2.4.2.7
   5-phospho-alpha-D-ribose 1-diphosphate_C5H13O14P3 + adenine_C5H5N5 → diphosphate_H4O7P2 + AMP_C10H14N5O7P  (cytosol)
   Genes: APT2 [YDR441C]

44. AMP deaminase, EC 3.5.4.6
   AMP_C10H14N5O7P → adenine_C5H5N5 + D-ribose 5-phosphate_C5H11O8P  (cytosol)
   Genes: AMD1 [YML035C]

45. Adenine phosphoribosyltransferase 1, EC 2.4.2.7
   5-phospho-alpha-D-ribose 1-diphosphate_C5H13O14P3 + adenine_C5H5N5 → diphosphate_H4O7P2 + AMP_C10H14N5O7P  (cytosol)
   Genes: APT1 [YML022W]

46. Uncharacterized deaminase, EC 3.5.4.-
   AMP_C10H14N5O7P → adenine_C5H5N5 + D-ribose 5-phosphate_C5H11O8P  (cytosol)
   Genes: YBR284W

47. Uncharacterized deaminase, EC 3.5.4.-
   AMP_C10H14N5O7P → adenine_C5H5N5 + D-ribose 5-phosphate_C5H11O8P  (cytosol)
   Genes: YJL070C

48. 5'-nucleotidase, EC 3.1.3.5
   AMP_C10H14N5O7P → adenosine_C10H13N5O4 + phosphate_H3O4P  (cytosol)

49. Uridine nucleosidase, EC 3.2.2.3
   adenosine_C10H13N5O4 → adenine_C5H5N5 + D-ribose_C5H10O5  (cytosol)
   Genes: URH1 [YDR400W]

50. Adenosine kinase, EC 2.7.1.20
   adenosine_C10H13N5O4 + ATP_C10H16N5O13P3 → AMP_C10H14N5O7P + ADP_C10H15N5O10P2  (cytosol)
   Genes: ADO1 [YJR105W]

51. Nucleoside triphosphatase, EC 3.6.1.-
   GTP_C10H16N5O14P3 → 3 phosphate_H3O4P + guanosine_C10H13N5O5  (cytosol)

52. Ribonucleoside-triphosphate reductase, EC 1.17.4.2
   thioredoxin dithiol_C6H9NO2S2R2 + UTP_C9H15N2O15P3 → thioredoxin disulfide_C6H7NO2S2R2 + dUTP_C9H15N2O14P3  (cytosol)

53. Ribonucleoside-triphosphate reductase, EC 1.17.4.2
   CTP_C9H16N3O14P3 + thioredoxin dithiol_C6H9NO2S2R2 → thioredoxin disulfide_C6H7NO2S2R2 + dCTP_C9H16N3O13P3  (cytosol)

54. Deoxycytidylate deaminase, EC 3.5.4.12
   dCTP_C9H16N3O13P3 → NH3_H3N + dUTP_C9H15N2O14P3  (cytosol)
   Genes: DCD1 [YHR144C]

55. 5'-nucleotidase, EC 3.1.3.5
   dAMP_C10H14N5O6P → deoxyadenosine_C10H13N5O3 + phosphate_H3O4P  (cytosol)

56. Adenosine deaminase, EC 3.5.4.4
   deoxyadenosine_C10H13N5O3 → NH3_H3N + deoxyinosine_C10H12N4O4  (cytosol)
   Genes: AAH1 [YNL141W]

57. CMP glycosylase, EC 3.2.2.10
   CMP_C9H14N3O8P → D-ribose 5-phosphate_C5H11O8P + cytosine_C4H5N3O  (cytosol)

58. 5'-nucleotidase, EC 3.1.3.5
   dUMP_C9H13N2O8P → deoxyuridine_C9H12N2O5 + phosphate_H3O4P  (cytosol)

59. Xanthine phosphoribosyltransferase 1, EC 2.4.2.-
   5-phospho-alpha-D-ribose 1-diphosphate_C5H13O14P3 + xanthine_C5H4N4O2 → diphosphate_H4O7P2 + xanthosine 5'-phosphate_C10H13N4O9P  (cytosol)
   Genes: XPT1 [YJR133W]

60. 5'-nucleotidase, EC 3.1.3.5
   xanthosine 5'-phosphate_C10H13N4O9P → phosphate_H3O4P + xanthosine_C10H12N4O6  (cytosol)

61. 5'-nucleotidase, EC 3.1.3.5
   CMP_C9H14N3O8P → phosphate_H3O4P + cytidine_C9H13N3O5  (cytosol)

62. 5'-nucleotidase, EC 3.1.3.5
   dGMP_C10H14N5O7P → phosphate_H3O4P + deoxyguanosine_C10H13N5O4  (cytosol)

63. 5'-nucleotidase, EC 3.1.3.5
   dCMP_C9H14N3O7P → deoxycytidine_C9H13N3O4 + phosphate_H3O4P  (cytosol)

64. 5'-nucleotidase, EC 3.1.3.5
   UMP_C9H13N2O9P → uridine_C9H12N2O6 + phosphate_H3O4P  (cytosol)

65. Ribonucleoside-triphosphate reductase, EC 1.17.4.2
   thioredoxin dithiol_C6H9NO2S2R2 + ATP_C10H16N5O13P3 → thioredoxin disulfide_C6H7NO2S2R2 + dATP_C10H16N5O12P3  (cytosol)

66. Ribonucleoside-diphosphate reductase large chain 1, EC 1.17.4.1
   thioredoxin dithiol_C6H9NO2S2R2 + CDP_C9H15N3O11P2 → thioredoxin disulfide_C6H7NO2S2R2 + dCDP_C9H15N3O10P2  (cytosol)
   Genes: RNR1 [YER070W]